One subsystem of Model Exported from COBRA Toolbox (emilpaulitz/PCM), a genome-scale metabolic model of an organism or community that the file does not name: 3 reactions and 3 genes.

- O2, oxygen [chloroplast] + [FA0101] FA 18:3(9Z,12Z,15Z) [chloroplastMembrane] + 0.38105 prot_G00401 [chloroplast] → [FA0200] FA 18:3;O2 [(9Z,11E,15Z)-(13S)-Hydroperoxyoctadeca-9,11,15-trienoate] [chloroplastMembrane]. 13-lipoperoxidase (EC 1.13.11.12), encoded by ATTanz_1_1G59730.
- O2, oxygen [chloroplast] + [FA0101] FA 18:3(9Z,12Z,15Z) [chloroplastMembrane] + 0.382361 prot_G00349 [chloroplast] → [FA0200] FA 18:3;O2 [(9Z,11E,15Z)-(13S)-Hydroperoxyoctadeca-9,11,15-trienoate] [chloroplastMembrane]. 13-lipoperoxidase (EC 1.13.11.12), encoded by ATTanz_1_1G64450.
- O2, oxygen [chloroplast] + [FA0101] FA 18:3(9Z,12Z,15Z) [chloroplastMembrane] + 0.372196 prot_G00915 [chloroplast] → [FA0200] FA 18:3;O2 [(9Z,11E,15Z)-(13S)-Hydroperoxyoctadeca-9,11,15-trienoate] [chloroplastMembrane]. 13-lipoperoxidase (EC 1.13.11.12), encoded by ATTanz_1_3G41570.

Subsystem: MetaCyc:traumatin and (Z)-3-hexen-1-yl acetate biosynthesis